Psychrobacter_sp_S40_bc35_testmultiplegenomes (TheMEMOLab/SalmonMicrobialGenomeAtlas_SMGA): Thiamine metabolism
Organism: an organism or community that the file does not name
8 reactions and 6 genes.
The model file names no subsystems; reactions are grouped by the subsystem or pathway that their identifiers have in BiGG, VMH, KEGG or MetaCyc, so a group may be only a fragment of its pathway.

reaction | equation | compartment | EC | gene rule | PMID
ATP thiamine diphosphotransferase | ATP + Thiamin => H+ + Thiamine diphosphate + AMP | cytosol | 2.7.6.2 | unknown gene | -
ATP 4 amino 5 hydroxymethyl 2 methylpyrimidine 5 phosphotransferase | ATP + 4-Amino-5-hydroxymethyl-2-methylpyrimidine => H+ + ADP + 4-Amino-2-methyl-5-phosphomethylpyrimidine | cytosol | 2.7.1.49 | Psychrobacter_sp._S40_bc35__testmultiplegenomes.RAST.CDS.1251 or Psychrobacter_sp._S40_bc35__testmultiplegenomes.RAST.CDS.1252 | -
ATP 4 amino 2 methyl 5 phosphomethylpyrimidine phosphotransferase | ATP + H+ + 4-Amino-2-methyl-5-phosphomethylpyrimidine => ADP + 2-Methyl-4-amino-5-hydroxymethylpyrimidine diphosphate | cytosol | 2.7.4.7 | Psychrobacter_sp._S40_bc35__testmultiplegenomes.RAST.CDS.1252 or Psychrobacter_sp._S40_bc35__testmultiplegenomes.RAST.CDS.1251 | -
2 methyl 4 amino 5 hydroxymethylpyrimidine diphosphate 4 methyl 5 2 phosphoethyl thiazole 2 methyl 4 aminopyridine 5 methenyltransferase | 4-Methyl-5-(2-phosphoethyl)-thiazole + 2-Methyl-4-amino-5-hydroxymethylpyrimidine diphosphate => Diphosphate + Thiamin monophosphate | cytosol | 2.5.1.3 | Psychrobacter_sp._S40_bc35__testmultiplegenomes.RAST.CDS.2007 | -
ATP thiamin phosphate phosphotransferase | ATP + H+ + Thiamin monophosphate => ADP + Thiamine diphosphate | cytosol | 2.7.4.16 | Psychrobacter_sp._S40_bc35__testmultiplegenomes.RAST.CDS.847 | -
thiamine phosphate diphosphorylase | 2 H+ + 2-Methyl-4-amino-5-hydroxymethylpyrimidine diphosphate + 2-(2-Carboxy-4-methylthiazol-5-yl)ethyl phosphate => Diphosphate + CO2 + Thiamin monophosphate | cytosol | 2.5.1.3 | Psychrobacter_sp._S40_bc35__testmultiplegenomes.RAST.CDS.2007 | -
thiC gene name | S-Adenosyl-L-methionine + 5-amino-1-(5-phospho-D-ribosyl)imidazole <=> H+ + L-Methionine + Formate + 4-Amino-2-methyl-5-phosphomethylpyrimidine + 5'-Deoxyadenosine + Carbon monoxide | cytosol | 4.1.99.17 | Psychrobacter_sp._S40_bc35__testmultiplegenomes.RAST.CDS.1116 | -
1 Deoxy D xylulose 5 phosphate pyruvate lyase carboxylating | H+ + Pyruvate + Glyceraldehyde 3-phosphate => CO2 + 1-deoxy-D-xylulose 5-phosphate | cytosol | 2.2.1.7 | Psychrobacter_sp._S40_bc35__testmultiplegenomes.RAST.CDS.1350 | -

Genes: Psychrobacter_sp._S40_bc35__testmultiplegenomes.RAST.CDS.847, Psychrobacter_sp._S40_bc35__testmultiplegenomes.RAST.CDS.2007, Psychrobacter_sp._S40_bc35__testmultiplegenomes.RAST.CDS.1251, Psychrobacter_sp._S40_bc35__testmultiplegenomes.RAST.CDS.1252, Psychrobacter_sp._S40_bc35__testmultiplegenomes.RAST.CDS.1350, Psychrobacter_sp._S40_bc35__testmultiplegenomes.RAST.CDS.1116